Cardiolipin Biosynthesis CL(18:2(9Z,12Z)/16:0/22:5(4Z,7Z,10Z,13Z,16Z)/18:2(9Z,12Z)) (SMP0029280, PW030157)

Organism: Homo sapiens
Category: Metabolite Pathway / Metabolic

Description:
Cardiolipin (CL) is an important component of the inner mitochondrial membrane where it constitutes about 20% of the total lipid composition. It is essential for the optimal function of numerous enzymes that are involved in mitochondrial energy metabolism. (Wikipedia) Cardiolipin biosynthesis occurs mainly in the mitochondria, but there also exists an alternative synthesis route for CDP-diacylglycerol that takes place in the endoplasmic reticulum. This second route may supplement this pathway. All membrane-localized enzymes are coloured dark green in the image. First, dihydroxyacetone phosphate (or glycerone phosphate) from glycolysis is used by the cytosolic enzyme glycerol-3-phosphate dehydrogenase [NAD(+)] to synthesize sn-glycerol 3-phosphate. Second, the mitochondrial outer membrane enzyme glycerol-3-phosphate acyltransferase esterifies an acyl-group to the sn-1 position of sn-glycerol 3-phosphate to form 1-acyl-sn-glycerol 3-phosphate (lysophosphatidic acid or LPA). Third, the enzyme 1-acyl-sn-glycerol-3-phosphate acyltransferase converts LPA into phosphatidic acid (PA or 1,2-diacyl-sn-glycerol 3-phosphate) by esterifying an acyl-group to the sn-2 position of the glycerol backbone. PA is then transferred to the inner mitochondrial membrane to continue cardiolipin synthesis. Fourth, magnesium-dependent phosphatidate cytidylyltransferase catalyzes the conversion of PA into CDP-diacylglycerol. Fifth, CDP-diacylglycerol--glycerol-3-phosphate 3-phosphatidyltransferase synthesizes phosphatidylglycerophosphate (PGP). Sixth, phosphatidylglycerophosphatase and protein-tyrosine phosphatase dephosphorylates PGP to form phosphatidylglycerol (PG). Last, cardiolipin synthase catalyzes the synthesis of cardiolipin by transferring a phosphatidyl group from a second CDP-diacylglycerol to PG. It requires a divalent metal cation cofactor.

Reactions:
1. NADH + Dihydroxyacetone phosphate + Hydrogen Ion => NAD + Glycerol 3-phosphate; catalysed by Glycerol-3-phosphate dehydrogenase [NAD(+)], cytoplasmic (GPD1)
2. Linoleoyl-CoA + Glycerol 3-phosphate => Coenzyme A + LPA(18:2(9Z,12Z)/0:0); catalysed by Glycerol-3-phosphate acyltransferase 1, mitochondrial (GPAM)
3. Palmityl-CoA + LPA(18:2(9Z,12Z)/0:0) => Coenzyme A + PA(18:2(9Z,12Z)/16:0); catalysed by 1-acyl-sn-glycerol-3-phosphate acyltransferase epsilon (AGPAT5)
4. Cytidine triphosphate + PA(18:2(9Z,12Z)/16:0) => CDP-DG(18:2(9Z,12Z)/16:0) + Pyrophosphate; catalysed by Phosphatidate cytidylyltransferase 2 (CDS2); EC 2.7.7.41
5. CDP-DG(18:2(9Z,12Z)/16:0) + Glycerol 3-phosphate => Cytidine monophosphate + PGP(18:2(9Z,12Z)/16:0); catalysed by CDP-diacylglycerol--glycerol-3-phosphate 3-phosphatidyltransferase, mitochondrial (PGS1); EC 2.7.8.5
6. Water + PGP(18:2(9Z,12Z)/16:0) => PG(18:2(9Z,12Z)/16:0) + Phosphate; catalysed by Phosphatidylglycerophosphatase and protein-tyrosine phosphatase 1 (PTPMT1)
7. PG(18:2(9Z,12Z)/16:0) + CDP-DG(22:5(4Z,7Z,10Z,13Z,16Z)/18:2(9Z,12Z)) => Cytidine monophosphate + CL(18:2(9Z,12Z)/16:0/22:5(4Z,7Z,10Z,13Z,16Z)/18:2(9Z,12Z)); catalysed by Cardiolipin synthase (CRLS1)

Linked pathways:
Glycolysis via Dihydroxyacetone phosphate

Proteins:
Phosphatidate cytidylyltransferase 2 (CDS2, O95674); Cardiolipin synthase (CRLS1, Q9UJA2); CDP-diacylglycerol--glycerol-3-phosphate 3-phosphatidyltransferase, mitochondrial (PGS1, Q32NB8); Glycerol-3-phosphate acyltransferase 1, mitochondrial (GPAM, Q9HCL2); Glycerol-3-phosphate dehydrogenase [NAD(+)], cytoplasmic (GPD1, P21695); Phosphatidylglycerophosphatase and protein-tyrosine phosphatase 1 (PTPMT1, Q8WUK0); 1-acyl-sn-glycerol-3-phosphate acyltransferase epsilon (AGPAT5, Q9NUQ2)

Metabolites:
CDP-DG(18:2(9Z,12Z)/16:0); CDP-DG(22:5(4Z,7Z,10Z,13Z,16Z)/18:2(9Z,12Z)); CL(18:2(9Z,12Z)/16:0/22:5(4Z,7Z,10Z,13Z,16Z)/18:2(9Z,12Z)); Coenzyme A; Cytidine monophosphate; Cytidine triphosphate; Dihydroxyacetone phosphate; Glycerol 3-phosphate; Hydrogen Ion; LPA(18:2(9Z,12Z)/0:0); Linoleoyl-CoA; NAD; NADH; PA(18:2(9Z,12Z)/16:0); PG(18:2(9Z,12Z)/16:0); PGP(18:2(9Z,12Z)/16:0); Palmityl-CoA; Phosphate; Pyrophosphate; Water

References:
PMID 16678169, PMID 21173190, PMID 22409430, PMID 18238778, PMID 16460752, PMID 24549054, PMID 7772607, PMID 14702039, PMID 17974005